Redox Metabolism in an organism or community that the file does not name
Subsystem of SRR9274808.asm1 (Gibbons-Lab/2021_microbiome_course_data), a genome-scale metabolic model of an organism or community that the file does not name. It holds 4 reactions and 2 genes.
The model file names no subsystems; reactions are grouped by the subsystem or pathway that their identifiers have in BiGG, VMH, KEGG or MetaCyc, so a group may be only a fragment of its pathway.

1. CMCBTFL
   Carboxymycobactin T (R=8 carbon, final carbon is carboxyl group) [cytosol] + Iron (Fe3+) [extracellular space] → Iron(III) chelated carboxymycobactin T (R=8 carbon, final carbon is carboxyl group) [cytosol]
   Genes: k141_18_22

2. CMCBTFU
   Iron(III) chelated carboxymycobactin T (R=8 carbon, final carbon is carboxyl group) → Carboxymycobactin T (R=8 carbon, final carbon is carboxyl group) + Iron (Fe3+) + H+  (cytosol)
   Genes: k141_18_22

3. Formyl coa hydrolase (FCOAH2), EC 3.1.2.10
   Formyl-CoA(4-) + H2O → CoA + Formate + H+  (cytosol)
   Genes: k141_44_260

4. FORMCOAL
   ATP + CoA + Formate ⇌ AMP + Formyl-CoA(4-) + Diphosphate  (cytosol)